Salmonella_typhimurium_LT2_SEED_model (yw595/SEED): Serine Biosynthesis
Organism: Salmonella enterica subsp. enterica serovar Typhimurium str. LT2
3 reactions and 4 genes.

1. 3-Phospho-D-glycerate:NAD+ 2-oxidoreductase (rxn01101), EC 1.1.1.95
   NAD + 3-Phosphoglycerate <-> NADH + H+ + 3-Phosphonooxypyruvate  (cytosol)
   Genes: peg.2955

2. 3-Phosphoserine:2-oxoglutarate aminotransferase (rxn02914), EC 2.6.1.52
   2-Oxoglutarate + phosphoserine <-> L-Glutamate + 3-Phosphonooxypyruvate  (cytosol)
   Genes: peg.942

3. L-O-Phosphoserine phosphohydrolase (rxn00420), EC 3.1.3.3
   H2O + phosphoserine -> Phosphate + L-Serine + H+  (cytosol)
   Genes: (peg.2122) or (peg.4403)